GCF_020709245.1 (pascalaldo/bigg_models_data): Alanine and Aspartate Metabolism
Organism: an organism or community that the file does not name
9 reactions and 16 genes.
The model file names no subsystems; reactions are grouped by the subsystem or pathway that their identifiers have in BiGG, VMH, KEGG or MetaCyc, so a group may be only a fragment of its pathway.

1. Alanine racemase, EC 5.1.1.1
   L-Alanine <=> D-Alanine  (cytosol)
   Genes: CLOINNGCF_020709245_02825 or CLOINNGCF_020709245_09240 or CLOINNGCF_020709245_10375 or CLOINNGCF_020709245_14305

2. L-alanine transaminase, EC 2.6.1.2
   2-Oxoglutarate + L-Alanine <=> L-Glutamate + Pyruvate  (cytosol)
   Genes: CLOINNGCF_020709245_01045 or CLOINNGCF_020709245_02440

3. Aspartate transaminase, EC 2.6.1.1
   2-Oxoglutarate + L-Aspartate <=> L-Glutamate + Oxaloacetate  (cytosol)
   Genes: CLOINNGCF_020709245_02980 or CLOINNGCF_020709245_12040

4. E L-alanine-alpha-keto acid aminotransferase, EC 2.6.1.12
   L-Alanine + Oxaloacetate <=> L-Aspartate + Pyruvate  (cytosol)
   Genes: CLOINNGCF_020709245_06540

5. Asparagine synthase (glutamine-hydrolysing), EC 6.3.5.4
   L-Aspartate + ATP + L-Glutamine + H2O => AMP + L-Asparagine + L-Glutamate + H+ + Diphosphate  (cytosol)
   Genes: CLOINNGCF_020709245_11660 or CLOINNGCF_020709245_14090 or CLOINNGCF_020709245_18175

6. L-asparaginase, EC 3.5.1.1, 3.5.1.38, 3.5.5.4
   L-Asparagine + H2O => L-Aspartate + Ammonium  (cytosol)
   Genes: CLOINNGCF_020709245_18175 or CLOINNGCF_020709245_19350

7. Asparagine synthetase, EC 6.3.1.1, 6.3.5.4
   L-Aspartate + ATP + Ammonium => AMP + L-Asparagine + H+ + Diphosphate  (cytosol)
   Genes: CLOINNGCF_020709245_07295

8. Aspartate racemase, EC 5.1.1.13
   D-Aspartate <=> L-Aspartate  (cytosol)
   Genes: CLOINNGCF_020709245_20280

9. L-aspartase, EC 4.3.1.1
   L-Aspartate => Fumarate + Ammonium  (cytosol)
   Genes: CLOINNGCF_020709245_11715